Fatty acid desaturation (even-chain) in an organism or community that the file does not name
Subsystem of workspaceWorkingMsiModel25Aug (franciscozorrilla/Chalmers-iGEM2018), a genome-scale metabolic model of an organism or community that the file does not name. It holds 12 reactions and 6 genes.

1. Stearoyl Coenzyme A 9-Desaturase, EC 1.14.19.1
   H+ + myristoyl-CoA + NADPH + O2 -> (9E)-tetradecenoyl-CoA + 2 H2O + NADP+  (system)
   Genes: SCD or SCD5

2. Stearoyl Coenzyme A 9-Desaturase, EC 1.14.19.1
   H+ + myristoyl-CoA + NADPH + O2 -> (7Z)-tetradecenoyl-CoA + 2 H2O + NADP+  (system)
   Genes: SCD or SCD5

3. Stearoyl Coenzyme A 9-Desaturase, EC 1.14.19.1
   H+ + myristoyl-CoA + NADPH + O2 -> 5-tetradecenoyl-CoA + 2 H2O + NADP+  (system)
   Genes: SCD or SCD5

4. HMR_2286, EC 1.14.19.1
   H+ + NADPH + O2 + palmitoyl-CoA -> 2 H2O + NADP+ + palmitoleoyl-CoA  (system)
   Genes: SCD or SCD5

5. Stearoyl Coenzyme A 9-Desaturase, EC 1.14.19.1
   H+ + NADPH + O2 + palmitoyl-CoA -> 7-hexadecenoyl-CoA + 2 H2O + NADP+  (system)
   Genes: SCD or SCD5

6. Stearoyl Coenzyme A 9-Desaturase, EC 1.14.19.1
   H+ + NADPH + O2 + stearoyl-CoA -> (13Z)-octadecenoyl-CoA + 2 H2O + NADP+  (system)
   Genes: SCD or SCD5

7. Stearoyl Coenzyme A 9-Desaturase, EC 1.14.19.1
   H+ + NADPH + O2 + stearoyl-CoA -> cis-vaccenoyl-CoA + 2 H2O + NADP+  (system)
   Genes: SCD or SCD5

8. HMR_2294, EC 1.14.19.1
   H+ + NADPH + O2 + stearoyl-CoA -> 2 H2O + NADP+ + oleoyl-CoA  (system)
   Genes: SCD or SCD5 or FADS6

9. HMR 2359, EC 1.14.19.-
   H+ + NADPH + O2 + oleoyl-CoA -> (6Z,9Z)-octadecadienoyl-CoA + 2 H2O + NADP+  (system)
   Genes: FADS2 or FADS1 or FADS3

10. Stearoyl Coenzyme A 9-Desaturase, EC 1.14.19.1
   H+ + NADPH + O2 + stearoyl-CoA -> (9E)-octadecenoyl-CoA + 2 H2O + NADP+  (system)
   Genes: SCD or SCD5

11. Stearoyl Coenzyme A 9-Desaturase, EC 1.14.19.1
   H+ + NADPH + O2 + stearoyl-CoA -> (7Z)-octadecenoyl-CoA + 2 H2O + NADP+  (system)
   Genes: SCD or SCD5

12. HMR 2365, EC 1.14.19.-
   (8Z,11Z)-eicosadienoyl-CoA + H+ + NADPH + O2 -> (5Z,8Z,11Z)-eicosatrienoyl-CoA + 2 H2O + NADP+  (system)
   Genes: FADS2 or FADS1 or FADS3